Organism: Saccharomyces cerevisiae
Category: Metabolite Pathway / Metabolic

## Summary
The biosynthesis of cardiolipin (CL) begins in the endoplasmic reticulum. Glycerone phosphate interacts with an NADPH resulting in the release of NADP and glycerol 3-phosphate. Glycerol 3-phosphate reacts with glycerol-3-phosphate O-acyltransferase resulting in the release of 1-acyl-sn-glycerol 3-phosphate (lysophosphatidic acid or LysoPA). The resulting compound reacts with an acyl-CoA via lysophosphatidate acyltransferase, resulting in the release of a phosphatidic acid (PA or 1,2-diacyl-sn-glycerol 3-phosphate). Phosphatidic acid is transported to the mitochondrial outer membrane. Once in, it gets transported into the mitochondrial inner membrane. The phosphatidic acid reacts with cytidine triphosphate through a phosphatidate cytidyltransferase resulting in the release of a CDP-diacylglycerol (CDP-DG). The resulting compound reacts with a glycerol 3-phosphate through a CDP-diacylglycerol-glycerol-3-phosphate 3-phosphatidyltransferase resulting in the release of cytidine monophosphate and phosphatidylglycerophosphate (PGP). PGP reacts with phosphatidylglycerophosphatase GEP4 resulting in the release of phosphatidylglycerol (PG). PG reacts with a CDP-DG through a cardiolipin synthase resulting in the release of CL and cytidine monophosphate. Cardiolipin remodelling begins with the removal of an acyl chain to form 1-monolysocardiolipin (1-MLCL) via the lipase Cld1p. This is followed by the enzyme Taz1p transferring an acyl chain from a phospholipid (e.g. phosphatidylcholine) to reform cardiolipin.

## Proteins
Glycerol-3-phosphate O-acyltransferase 2 (GPT2, P36148); Glycerol-3-phosphate O-acyltransferase 1 (SCT1, P32784); acyl-CoA:lyso-phospholipid acyltransferase (ALE1, Q08548); Probable 1-acyl-sn-glycerol-3-phosphate acyltransferase (SLC1, P33333); Lipase 4 (TGL4, P36165); Lysophosphatidic acid:oleoyl-CoA acyltransferase 1 (LOA1, Q06508); Lipase 5 (TGL5, Q12043); CDP-diacylglycerol--glycerol-3-phosphate 3-phosphatidyltransferase (PGS1, P25578); Phosphatidate cytidylyltransferase, mitochondrial (TAM41, P53230); Phosphatidylglycerophosphatase GEP4, mitochondrial (GEP4, P38812); Protein UPS1, mitochondrial (UPS1, Q05776); Mitochondrial distribution and morphology protein 34 (MDM34, P53083); Phosphatidate cytidylyltransferase (CDS1, P38221); Mitochondrial distribution and morphology protein 35 (MDM35, O60200); Maintenance of mitochondrial morphology protein 1 (MMM1, P41800); Mitochondrial distribution and morphology protein 10 (MDM10, P18409); Mitochondrial distribution and morphology protein 12 (MDM12, Q92328); Cardiolipin synthase (CMP-forming) (CRD1, Q07560); lipase Cldp1 (CENPK1137D_3078, N1P9W4); transacylase Taz1p (CENPK1137D_1833, N1NWI7)

## Metabolites
(2E)-Hexadecenoyl-CoA; 1-MLCL(0:0/16:0/16:0/16:0); 1-palmitoylglycerol 3-phosphate; 2-MLCL(16:0/16:0/16:0/0:0); CDP-DG(14:0/15:1(9Z)); CDP-DG(15:1(11Z)/18:0); CL(14:0/15:1(9Z)/15:1(11Z)/18:0); Coenzyme A; Cytidine monophosphate; Cytidine triphosphate; Glycerol 3-phosphate; Glycerone phosphate; Hydrogen Ion; NADP; NADPH; PA(14:0/15:1(9Z)); PG(16:0/16:0); PGP(16:0/16:0); Palmityl-CoA; Phosphate; Pyrophosphate; Water

## Reactions and transport
1. Hydrogen Ion + Glycerone phosphate + NADPH => NADP + Glycerol 3-phosphate
2. (2E)-Hexadecenoyl-CoA + Glycerol 3-phosphate => Coenzyme A + 1-palmitoylglycerol 3-phosphate; catalysed by Glycerol-3-phosphate O-acyltransferase (GPT2, SCT1)
3. Palmityl-CoA + 1-palmitoylglycerol 3-phosphate => Coenzyme A + PA(14:0/15:1(9Z)); catalysed by oleoyl-CoA: lysophosphatidate acyltransferase (LOA1, ALE1, TGL4, SLC1, TGL5)
4. Transport: PA(14:0/15:1(9Z)) [Mitochondrial Outer Membrane] => PA(14:0/15:1(9Z)) [Inner Membrane]; transporter: Ups1/Mdm35p heterodimer (UPS1, MDM35)
5. Transport: PA(14:0/15:1(9Z)) [Endoplasmic Reticulum] => PA(14:0/15:1(9Z)) [Mitochondrial Outer Membrane]; transporter: ERMES COMPLEX (MMM1, MDM12, MDM10, MDM34)
6. Cytidine triphosphate + PA(14:0/15:1(9Z)) + Hydrogen Ion => CDP-DG(14:0/15:1(9Z)) + Pyrophosphate; catalysed by Phosphatidate cytidylyltransferase (CDS1, TAM41); EC 2.7.7.41
7. CDP-DG(14:0/15:1(9Z)) + Glycerol 3-phosphate => Cytidine monophosphate + PGP(16:0/16:0) + Hydrogen Ion; catalysed by CDP-diacylglycerol--glycerol-3-phosphate 3-phosphatidyltransferase (PGS1); EC 2.7.8.5
8. Water + PGP(16:0/16:0) => PG(16:0/16:0) + Phosphate; catalysed by Phosphatidylglycerophosphatase GEP4, mitochondrial (GEP4); EC 3.1.3.27
9. CDP-DG(15:1(11Z)/18:0) + PG(16:0/16:0) => Cytidine monophosphate + Hydrogen Ion + CL(14:0/15:1(9Z)/15:1(11Z)/18:0); catalysed by Cardiolipin synthase (CMP-forming) (CRD1); EC 2.7.8.41
10. CL(14:0/15:1(9Z)/15:1(11Z)/18:0) => CL(14:0/15:1(9Z)/15:1(11Z)/18:0) (the change is not specified)
11. CL(14:0/15:1(9Z)/15:1(11Z)/18:0) => 1-MLCL(0:0/16:0/16:0/16:0); catalysed by lipase Cldp1 (CENPK1137D_3078)
12. 1-MLCL(0:0/16:0/16:0/16:0) => 2-MLCL(16:0/16:0/16:0/0:0)
13. 2-MLCL(16:0/16:0/16:0/0:0) => 2-MLCL(16:0/16:0/16:0/0:0) (the change is not specified)
14. 2-MLCL(16:0/16:0/16:0/0:0) => CL(14:0/15:1(9Z)/15:1(11Z)/18:0); catalysed by transacylase Taz1p (CENPK1137D_1833)

## References
PMID 8196651, PMID 7961476, PMID 15210723, PMID 7476212, PMID 8789261, PMID 9169874, PMID 11544256, PMID 8196765, PMID 24374639, PMID 7608137, PMID 1332308, PMID 8972579, PMID 8203164

Pathway: Cardiolipin Biosynthesis CL(14:0/15:1(9Z)/15:1(11Z)/18:0) (SMP0008013, PW008871)